One subsystem of AGORA2 Bacillus megaterium QM B1551, a genome-scale metabolic model of Bacillus megaterium QM B1551, version 2.01: 181 reactions and 45 genes (part 1 of 2).

- 14-methyl-hexa-decanoyl-ACP + Coenzyme A <-> acyl carrier protein + fa12coa,Anteiso-C17:0 CoA Anteisoheptadecanoyl-CoA in the cytosol. 14-methyl-hexa-decanoyl-ACP[acyl-carrier-protein] transferase (EC 2.3.1.180), encoded by BMQ_RS26315 or BMQ_RS03940 or BMQ_RS20345. MetaNetX MNXR53361.
- 2-methylbutanoyl-CoA(4-) + acyl carrier protein <-> 2-methylbutanoyl-ACP,2-methylbutyryl-ACP + Coenzyme A in the cytosol. 2-methylbutanoyl-CoA[acyl-carrier-protein] transferase (EC 2.3.1.180), encoded by BMQ_RS20345 or BMQ_RS26315 or BMQ_RS03940. MetaNetX MNXR53357.
- 12-methyl-tetra-decanoyl-ACP + Coenzyme A <-> acyl carrier protein + fa4coa,Anteiso-C15:0 CoA Anteisopentadecanoyl-CoA in the cytosol. 12-methyl-tetra-decanoyl-ACP[acyl-carrier-protein] transferase (EC 2.3.1.180), encoded by BMQ_RS26315 or BMQ_RS03940 or BMQ_RS20345. MetaNetX MNXR53360.
- acyl carrier protein + isobutyryl-CoA(4-) <-> 2-methylpropionyl-ACP,isobutyryl-ACP + Coenzyme A in the cytosol. 2-methylpropionyl-CoA[acyl-carrier-protein] transferase (EC 2.3.1.180), encoded by BMQ_RS26315 or BMQ_RS03940 or BMQ_RS20345. MetaNetX MNXR53359.
- 14-methyl-pentadecanoyl-ACP + Coenzyme A <-> acyl carrier protein + fa6coa,Iso-C16:0 CoA Isohexadecanoyl-CoA in the cytosol. 14-methyl-pentadecanoyl-ACP[acyl-carrier-protein] transferase (EC 2.3.1.180), encoded by BMQ_RS03940 or BMQ_RS26315 or BMQ_RS20345. MetaNetX MNXR53365.
- 15-methyl-hexa-decanoyl-ACP + Coenzyme A <-> acyl carrier protein + fa11coa, Iso-C17:0 CoA Isoheptadecanoyl-CoA in the cytosol. 15-methyl-hexa-decanoyl-ACP[acyl-carrier-protein] transferase (EC 2.3.1.180), encoded by BMQ_RS20345 or BMQ_RS03940 or BMQ_RS26315. MetaNetX MNXR53363.
- 13-methyl-tetra-decanoyl-ACP + Coenzyme A <-> acyl carrier protein + fa3coa,Iso-C15:0 CoA Isopentadecanoyl-CoA in the cytosol. 13-methyl-tetra-decanoyl-ACP[acyl-carrier-protein] transferase (EC 2.3.1.180), encoded by BMQ_RS26315 or BMQ_RS03940 or BMQ_RS20345. MetaNetX MNXR53362.
- 12-methyl-tridecanoyl-ACP + Coenzyme A <-> acyl carrier protein + fa1coa,Iso-C14:0 CoA Isotetradecanoyl-CoA in the cytosol. 12-methyl-tridecanoyl-ACP[acyl-carrier-protein] transferase (EC 2.3.1.180), encoded by BMQ_RS26315 or BMQ_RS03940 or BMQ_RS20345. MetaNetX MNXR53364.
- acyl carrier protein + Isovaleryl-CoA <-> 3-methylbutanoyl-ACP,isovaleryl-ACP + Coenzyme A in the cytosol. 3-methylbutanoyl-CoA[acyl-carrier-protein] transferase (EC 2.3.1.180), encoded by BMQ_RS26315 or BMQ_RS03940 or BMQ_RS20345. MetaNetX MNXR53358.
- Coenzyme A + Palmitoyl-ACP (n-C16:0ACP) <-> acyl carrier protein + Palmitoyl-CoA (n-C16:0CoA) in the cytosol. hexadecanoyl-ACP[acyl-carrier-protein] transferase (EC 2.3.1.180), encoded by BMQ_RS20345 or BMQ_RS03940 or BMQ_RS26315. MetaNetX MNXR78083.
- Coenzyme A + Octadecanoyl-ACP (n-C18:0ACP) <-> acyl carrier protein + Stearoyl-CoA (n-C18:0CoA) in the cytosol. stearyl-ACP[acyl-carrier-protein] transferase (EC 2.3.1.180), encoded by BMQ_RS20345 or BMQ_RS03940 or BMQ_RS26315. MetaNetX MNXR53368.
- Coenzyme A + Myristoyl-ACP (n-C14:0ACP) <-> acyl carrier protein + Tetradecanoyl-CoA (n-C14:0CoA) in the cytosol. tetradecanoyl-ACP[acyl-carrier-protein] transferase (EC 2.3.1.180), encoded by BMQ_RS20345 or BMQ_RS26315 or BMQ_RS03940. MetaNetX MNXR53366.
- 1-tetradecanoyl-sn-glycerol 3-phosphate + Tetradecanoyl-CoA (n-C14:0CoA) -> Coenzyme A + 1,2-ditetradecanoyl-sn-glycerol 3-phosphate in the cytosol. myristoyl-1-acylglycerol-3-phosphate O-acyltransferase (EC 2.3.1.51), encoded by BMQ_RS12265 or BMQ_RS27185 or BMQ_RS20960. MetaNetX MNXR94333.
- CTP + proton + 1,2-ditetradecanoyl-sn-glycerol 3-phosphate -> CDP-1,2-ditetradecanoylglycerol + Diphosphate in the cytosol. CDP-diacylglycerol synthetase (n-C14:0) (EC 2.7.7.41), encoded by BMQ_RS20035. MetaNetX MNXR82152.
- CDP-1,2-ditetradecanoylglycerol + Glycerol 3-phosphate -> CMP + proton + Phosphatidylglycerophosphate (ditetradecanoyl, n-C14:0) in the cytosol. Phosphatidylglycerol synthase (n-C14:0) (EC 2.7.8.5), encoded by BMQ_RS19840. MetaNetX MNXR69693.
- CDP-1,2-ditetradecanoylglycerol + L-serine -> CMP + proton + phosphatidylserine (ditetradecanoyl, n-C14:0) in the cytosol. Phosphatidylserine syntase (n-C14:0) (EC 2.7.8.8), encoded by BMQ_RS27775 or BMQ_RS22150 or BMQ_RS12590. MetaNetX MNXR69813.
- proton + phosphatidylserine (ditetradecanoyl, n-C14:0) -> Carbon dioxide + phosphatidylethanolamine (ditetradecanoyl, n-C14:0) in the cytosol. Phosphatidylserine decarboxylase (n-C14:0) (EC 4.1.1.65), encoded by BMQ_RS22145. MetaNetX MNXR69802.
- 1-octadecanoyl-sn-glycerol 3-phosphate + Stearoyl-CoA (n-C18:0CoA) -> Coenzyme A + 1,2-dioctadecanoyl-sn-glycerol 3-phosphate in the cytosol. stearoyl-1-acylglycerol-3-phosphate O-acyltransferase (EC 2.3.1.51), encoded by BMQ_RS20960 or BMQ_RS27185 or BMQ_RS12265. MetaNetX MNXR94334.
- CTP + proton + 1,2-dioctadecanoyl-sn-glycerol 3-phosphate -> CDP-1,2-dioctadecanoylglycerol + Diphosphate in the cytosol. CDP-diacylglycerol synthetase (n-C18:0) (EC 2.7.7.41), encoded by BMQ_RS20035. MetaNetX MNXR82154.
- CDP-1,2-dioctadecanoylglycerol + Glycerol 3-phosphate -> CMP + proton + Phosphatidylglycerophosphate (dioctadecanoyl, n-C18:0) in the cytosol. Phosphatidylglycerol synthase (n-C18:0) (EC 2.7.8.5), encoded by BMQ_RS19840. MetaNetX MNXR69698.
- Water + Phosphatidylglycerophosphate (dioctadecanoyl, n-C18:0) -> Phosphatidylglycerol (dioctadecanoyl, n-C18:0) + hydrogenphosphate in the cytosol. phosphatidylglycerol phosphate phosphatase (n-C18:0) (EC 3.1.3.27), no gene assigned. MetaNetX MNXR69686.
- 2 Phosphatidylglycerol (dioctadecanoyl, n-C18:0) <-> cardiolipin (tetraoctadecanoyl, n-C18:0) + Glycerol in the cytosol. stearoyl-cardiolipin synthase (EC 2.7.8.-), encoded by BMQ_RS02395 or BMQ_RS10290 or BMQ_RS07280 or BMQ_RS10915 or BMQ_RS25110 or BMQ_RS03555. MetaNetX MNXR80555.
- 2 Phosphatidylglycerol (ditetradecanoyl, n-C14:0) <-> cardiolipin (tetratetradecanoyl, n-C14:0) + Glycerol in the cytosol. myristoyl-cardiolipin synthase (EC 2.7.8.-), encoded by BMQ_RS07280 or BMQ_RS25110 or BMQ_RS10915 or BMQ_RS03555 or BMQ_RS02395 or BMQ_RS10290. MetaNetX MNXR94338.
- 2 Phosphatidylglycerol (dihexadecanoyl, n-C16:0) <-> cardiolipin (tetrahexadecanoyl, n-C16:0) + Glycerol in the cytosol. palmitoyl-cardiolipin synthase (EC 2.7.8.-), encoded by BMQ_RS07280 or BMQ_RS25110 or BMQ_RS10915 or BMQ_RS03555 or BMQ_RS02395 or BMQ_RS10290. MetaNetX MNXR80553.
- 2 Phosphatidylglycerol (12-methyl-tetradecanoyl, anteiso-C15) <-> cardiolipin (12-methyl-tetradecanoyl, anteiso-C15) + Glycerol in the cytosol. anteisopentadecanoyl-cardiolipin synthase (EC 2.7.8.-), encoded by BMQ_RS10290 or BMQ_RS02395 or BMQ_RS03555 or BMQ_RS25110 or BMQ_RS10915 or BMQ_RS07280. MetaNetX MNXR80560.
- 2 Phosphatidylglycerol (14-methyl-hexadecanoyl, anteiso-C17) <-> cardiolipin (14-methyl-hexadecanoyl, anteiso-C17) + Glycerol in the cytosol. anteisoheptadecanoyl-cardiolipin synthase (EC 2.7.8.-), encoded by BMQ_RS02395 or BMQ_RS10290 or BMQ_RS07280 or BMQ_RS25110 or BMQ_RS10915 or BMQ_RS03555. MetaNetX MNXR80557.
- 2 Phosphatidylglycerol (12-methyltridecanoyl, iso-C14) <-> cardiolipin (12-methyl-tridecanoyl, iso-C14) + Glycerol in the cytosol. isotetradecanoyl-cardiolipin synthase (EC 2.7.8.-), encoded by BMQ_RS07280 or BMQ_RS10915 or BMQ_RS25110 or BMQ_RS03555 or BMQ_RS02395 or BMQ_RS10290. MetaNetX MNXR80558.
- 2 Phosphatidylglycerol (13-methyltetradecanoyl, iso-C15) <-> cardiolipin (13-methyl-tetradecanoyl, iso-C15) + Glycerol in the cytosol. isopentadecanoyl-cardiolipin synthase (EC 2.7.8.-), encoded by BMQ_RS07280 or BMQ_RS25110 or BMQ_RS10915 or BMQ_RS03555 or BMQ_RS02395 or BMQ_RS10290. MetaNetX MNXR80559.
- 2 Phosphatidylglycerol (14-methylpentadecanoyl, iso-C16) <-> cardiolipin (14-methyl-pentadecanoyl, iso-C16) + Glycerol in the cytosol. isohexadecanoyl-cardiolipin synthase (EC 2.7.8.-), encoded by BMQ_RS07280 or BMQ_RS03555 or BMQ_RS25110 or BMQ_RS10915 or BMQ_RS02395 or BMQ_RS10290. MetaNetX MNXR80561.
- 2 Phosphatidylglycerol (15-methyl-hexadecanoyl, iso-C17) <-> cardiolipin (15-methyl-hexadecanoyl, iso-C17) + Glycerol in the cytosol. isoheptadecanoyl-cardiolipin synthase (EC 2.7.8.-), encoded by BMQ_RS02395 or BMQ_RS10290 or BMQ_RS07280 or BMQ_RS25110 or BMQ_RS03555 or BMQ_RS10915. MetaNetX MNXR80556.
- Glycerol + Nicotinamide adenine dinucleotide -> glycerone + proton + Nicotinamide adenine dinucleotide - reduced in the cytosol. Glycerol dehydrogenase (EC 1.1.1.6), encoded by BMQ_RS08815. MetaNetX MNXR69172.
- ATP + glycerone -> ADP + Dihydroxyacetone phosphate + proton in the cytosol. dihydroxyacetone kinase (EC 2.7.1.29), encoded by BMQ_RS27830. MetaNetX MNXR1537.
- Dihydroxyacetone phosphate + Water -> glycerone + hydrogenphosphate in the cytosol. Alkaline Phosphatase (EC 3.1.3.1), encoded by BMQ_RS05990 or BMQ_RS25415 or BMQ_RS14445 or BMQ_RS07380. MetaNetX MNXR662.
- Glycerol 3-phosphate + Nicotinamide adenine dinucleotide <-> Dihydroxyacetone phosphate + proton + Nicotinamide adenine dinucleotide - reduced in the cytosol. Glycerol-3-Phosphate Dehydrogenase (NAD) (EC 1.1.1.94), encoded by BMQ_RS20930. MetaNetX MNXR2438.
- ATP + Glycerol -> ADP + Glycerol 3-phosphate + proton in the cytosol. Glycerol Kinase (EC 2.7.1.30), encoded by BMQ_RS02625. Rhea 21647; KEGG R00847; MetaNetX MNXR100348.
- Dodecanoyl-ACP (n-C12:0ACP) + Glycerol 3-phosphate -> 1-acyl-sn-glycerol 3-phosphate(2-) + acyl carrier protein in the cytosol. glycerol-3-phosphate acyltransferase (C12:0) (EC 2.3.1.15), encoded by (BMQ_RS13600 or BMQ_RS12430) and (BMQ_RS20350 or BMQ_RS20355). MetaNetX MNXR55513.
- 1-acyl-sn-glycerol 3-phosphate(2-) + Dodecanoyl-ACP (n-C12:0ACP) -> acyl carrier protein + 1,2-didodecanoyl-sn-glycerol 3-phosphate in the cytosol. 1-tetradecanoyl-sn-glycerol 3-phosphate O-acyltransferase (n-C12:0) (EC 2.3.1.51), encoded by BMQ_RS12265 or BMQ_RS27185 or BMQ_RS20960. MetaNetX MNXR68311.
- CTP + proton + 1,2-didodecanoyl-sn-glycerol 3-phosphate -> CDP-1,2-didodecanoylglycerol + Diphosphate in the cytosol. CDP-diacylglycerol synthetase (n-C12:0) (EC 2.7.7.41), encoded by BMQ_RS20035. MetaNetX MNXR68647.
- CDP-1,2-didodecanoylglycerol + Glycerol 3-phosphate -> CMP + proton + Phosphatidylglycerophosphate (didodecanoyl, n-C12:0) in the cytosol. Phosphatidylglycerol synthase (n-C12:0) (EC 2.7.8.5), encoded by BMQ_RS19840. MetaNetX MNXR69692.
- CDP-1,2-didodecanoylglycerol + L-serine -> CMP + proton + phosphatidylserine (didodecanoyl, n-C12:0) in the cytosol. Phosphatidylserine syntase (n-C12:0) (EC 2.7.8.8), encoded by BMQ_RS27775 or BMQ_RS12590 or BMQ_RS22150. MetaNetX MNXR69812.
- proton + phosphatidylserine (didodecanoyl, n-C12:0) -> Carbon dioxide + phosphatidylethanolamine (didodecanoyl, n-C12:0) in the cytosol. Phosphatidylserine decarboxylase (n-C12:0) (EC 4.1.1.65), encoded by BMQ_RS22145. MetaNetX MNXR84034.
- 1-acyl-sn-glycerol 3-phosphate(2-) + Water -> laurate + Glycerol 3-phosphate + proton in the cytosol. Lysophospholipase L1 (2-acylglycerophosphotidate, n-C12:0) (EC 3.1.1.5), encoded by BMQ_RS12240 or BMQ_RS07780 or BMQ_RS23465. MetaNetX MNXR3269.
- Glycerol 3-phosphate + Myristoyl-ACP (n-C14:0ACP) -> 1-tetradecanoyl-sn-glycerol 3-phosphate + acyl carrier protein in the cytosol. glycerol-3-phosphate acyltransferase (C14:0) (EC 2.3.1.15), encoded by (BMQ_RS13600 or BMQ_RS12430) and (BMQ_RS20355 or BMQ_RS20350). MetaNetX MNXR69065.
- 1-tetradecanoyl-sn-glycerol 3-phosphate + Myristoyl-ACP (n-C14:0ACP) -> acyl carrier protein + 1,2-ditetradecanoyl-sn-glycerol 3-phosphate in the cytosol. 1-tetradecanoyl-sn-glycerol 3-phosphate O-acyltransferase (n-C14:0) (EC 2.3.1.51), encoded by BMQ_RS12265 or BMQ_RS20960 or BMQ_RS27185. MetaNetX MNXR81582.
- 1-tetradecanoyl-sn-glycerol 3-phosphate + Water -> Glycerol 3-phosphate + proton + tetradecanoate (n-C14:0) in the cytosol. Lysophospholipase L1 (2-acylglycerophosphotidate, n-C14:0) (EC 3.1.1.5), encoded by BMQ_RS23465 or BMQ_RS12240 or BMQ_RS07780. MetaNetX MNXR3270.
- Glycerol 3-phosphate + cis-tetradec-7-enoyl-[acyl-carrier protein] (n-C14:1) -> 1-tetradec-7-enoyl-sn-glycerol 3-phosphate + acyl carrier protein in the cytosol. glycerol-3-phosphate acyltransferase (C14:1) (EC 2.3.1.15), encoded by (BMQ_RS13600 or BMQ_RS12430) and (BMQ_RS20350 or BMQ_RS20355). MetaNetX MNXR69066.
- 1-tetradec-7-enoyl-sn-glycerol 3-phosphate + cis-tetradec-7-enoyl-[acyl-carrier protein] (n-C14:1) -> acyl carrier protein + 1,2-ditetradec-7-enoyl-sn-glycerol 3-phosphate in the cytosol. 1-tetradec-7-enoyl-sn-glycerol 3-phosphate O-acyltransferase (n-C14:1) (EC 2.3.1.51), encoded by BMQ_RS12265 or BMQ_RS27185 or BMQ_RS20960. MetaNetX MNXR68313.
- CTP + proton + 1,2-ditetradec-7-enoyl-sn-glycerol 3-phosphate -> CDP-1,2-ditetradec-7-enoylglycerol + Diphosphate in the cytosol. CDP-diacylglycerol synthetase (n-C14:1) (EC 2.7.7.41), encoded by BMQ_RS20035. MetaNetX MNXR68649.
- CDP-1,2-ditetradec-7-enoylglycerol + Glycerol 3-phosphate -> CMP + proton + Phosphatidylglycerophosphate (ditetradec-7-enoyl, n-C14:1) in the cytosol. Phosphatidylglycerol synthase (n-C14:1) (EC 2.7.8.5), encoded by BMQ_RS19840. MetaNetX MNXR69694.
- CDP-1,2-ditetradec-7-enoylglycerol + L-serine -> CMP + proton + phosphatidylserine (ditetradec-7-enoyl, n-C14:1) in the cytosol. Phosphatidylserine syntase (n-C14:1) (EC 2.7.8.8), encoded by BMQ_RS22150 or BMQ_RS12590 or BMQ_RS27775. MetaNetX MNXR69814.
- proton + phosphatidylserine (ditetradec-7-enoyl, n-C14:1) -> Carbon dioxide + phosphatidylethanolamine (ditetradec-7-enoyl, n-C14:1) in the cytosol. Phosphatidylserine decarboxylase (n-C14:1) (EC 4.1.1.65), encoded by BMQ_RS22145. MetaNetX MNXR94266.
- 1-tetradec-7-enoyl-sn-glycerol 3-phosphate + Water -> Glycerol 3-phosphate + proton + tetradecenoate (n-C14:1) in the cytosol. Lysophospholipase L1 (2-acylglycerophosphotidate, n-C14:1) (EC 3.1.1.5), encoded by BMQ_RS12240 or BMQ_RS07780 or BMQ_RS23465. MetaNetX MNXR69333.
- Glycerol 3-phosphate + Palmitoyl-ACP (n-C16:0ACP) -> 1-hexadecanoyl-sn-glycerol 3-phosphate + acyl carrier protein in the cytosol. glycerol-3-phosphate acyltransferase (C16:0) (EC 2.3.1.15), encoded by (BMQ_RS13600 or BMQ_RS12430) and (BMQ_RS20355 or BMQ_RS20350). MetaNetX MNXR69067.
- 1-hexadecanoyl-sn-glycerol 3-phosphate + Palmitoyl-CoA (n-C16:0CoA) -> Coenzyme A + 1,2-dihexadecanoyl-sn-glycerol 3-phosphate in the cytosol. palmitoyl-1-acylglycerol-3-phosphate O-acyltransferase (EC 2.3.1.51), encoded by BMQ_RS27185 or BMQ_RS20960 or BMQ_RS12265. MetaNetX MNXR94332.
- CTP + proton + 1,2-dihexadecanoyl-sn-glycerol 3-phosphate -> CDP-1,2-dihexadecanoylglycerol + Diphosphate in the cytosol. CDP-diacylglycerol synthetase (n-C16:0) (EC 2.7.7.41), encoded by BMQ_RS20035. MetaNetX MNXR82153.
- CDP-1,2-dihexadecanoylglycerol + Glycerol 3-phosphate -> CMP + proton + Phosphatidylglycerophosphate (dihexadecanoyl, n-C16:0) in the cytosol. Phosphatidylglycerol synthase (n-C16:0) (EC 2.7.8.5), encoded by BMQ_RS19840. MetaNetX MNXR69695.
- CDP-1,2-dihexadecanoylglycerol + L-serine -> CMP + proton + phosphatidylserine (dihexadecanoyl, n-C16:0) in the cytosol. Phosphatidylserine syntase (n-C16:0) (EC 2.7.8.8), encoded by BMQ_RS12590 or BMQ_RS22150 or BMQ_RS27775. MetaNetX MNXR69815.
- proton + phosphatidylserine (dihexadecanoyl, n-C16:0) -> Carbon dioxide + phosphatidylethanolamine (dihexadecanoyl, n-C16:0) in the cytosol. Phosphatidylserine decarboxylase (n-C16:0) (EC 4.1.1.65), encoded by BMQ_RS22145. MetaNetX MNXR69804.
- 1-hexadecanoyl-sn-glycerol 3-phosphate + Palmitoyl-ACP (n-C16:0ACP) -> acyl carrier protein + 1,2-dihexadecanoyl-sn-glycerol 3-phosphate in the cytosol. 1-hexadecanoyl-sn-glycerol 3-phosphate O-acyltransferase (n-C16:0) (EC 2.3.1.51), encoded by BMQ_RS20960 or BMQ_RS27185 or BMQ_RS12265. MetaNetX MNXR81583.
- 1-hexadecanoyl-sn-glycerol 3-phosphate + Water -> Glycerol 3-phosphate + proton + Hexadecanoate (n-C16:0) in the cytosol. Lysophospholipase L1 (2-acylglycerophosphotidate, n-C16:0) (EC 3.1.1.5), encoded by BMQ_RS12240 or BMQ_RS07780 or BMQ_RS23465. MetaNetX MNXR69334.
- Glycerol 3-phosphate + cis-hexadec-9-enoyl-[acyl-carrier protein] (n-C16:1) -> 1-hexadec-9-enoyl-sn-glycerol 3-phosphate + acyl carrier protein in the cytosol. glycerol-3-phosphate acyltransferase (C16:1) (EC 2.3.1.15), encoded by (BMQ_RS13600 or BMQ_RS12430) and (BMQ_RS20355 or BMQ_RS20350). MetaNetX MNXR82925.
- 1-hexadec-9-enoyl-sn-glycerol 3-phosphate + cis-hexadec-9-enoyl-[acyl-carrier protein] (n-C16:1) -> acyl carrier protein + 1,2-dihexadec-9-enoyl-sn-glycerol 3-phosphate in the cytosol. 1-hexadec-7-enoyl-sn-glycerol 3-phosphate O-acyltransferase (n-C16:1) (EC 2.3.1.51), encoded by BMQ_RS27185 or BMQ_RS20960 or BMQ_RS12265. MetaNetX MNXR81585.
- CTP + proton + 1,2-dihexadec-9-enoyl-sn-glycerol 3-phosphate -> CDP-1,2-dihexadec-9-enoylglycerol + Diphosphate in the cytosol. CDP-diacylglycerol synthetase (n-C16:1) (EC 2.7.7.41), encoded by BMQ_RS20035. MetaNetX MNXR68652.
- CDP-1,2-dihexadec-9-enoylglycerol + Glycerol 3-phosphate -> CMP + proton + Phosphatidylglycerophosphate (dihexadec-9-enoyl, n-C16:1) in the cytosol. Phosphatidylglycerol synthase (n-C16:1) (EC 2.7.8.5), encoded by BMQ_RS19840. MetaNetX MNXR69697.
- CDP-1,2-dihexadec-9-enoylglycerol + L-serine -> CMP + proton + phosphatidylserine (dihexadec-9-enoyl, n-C16:1) in the cytosol. Phosphatidylserine syntase (n-C16:1) (EC 2.7.8.8), encoded by BMQ_RS27775 or BMQ_RS12590 or BMQ_RS22150. MetaNetX MNXR69816.
- proton + phosphatidylserine (dihexadec-9-enoyl, n-C16:1) -> Carbon dioxide + phosphatidylethanolamine (dihexadec-9enoyl, n-C16:1) in the cytosol. Phosphatidylserine decarboxylase (n-C16:1) (EC 4.1.1.65), encoded by BMQ_RS22145. MetaNetX MNXR84036.
- 1-hexadec-9-enoyl-sn-glycerol 3-phosphate + Water -> Glycerol 3-phosphate + proton + Hexadecenoate (n-C16:1) in the cytosol. Lysophospholipase L1 (2-acylglycerophosphotidate, n-C16:1) (EC 3.1.1.5), encoded by BMQ_RS23465 or BMQ_RS12240 or BMQ_RS07780. MetaNetX MNXR80380.
- Glycerol 3-phosphate + Octadecanoyl-ACP (n-C18:0ACP) -> 1-octadecanoyl-sn-glycerol 3-phosphate + acyl carrier protein in the cytosol. glycerol-3-phosphate acyltransferase (C18:0) (EC 2.3.1.15), encoded by (BMQ_RS20350 or BMQ_RS20355) and (BMQ_RS13600 or BMQ_RS12430). MetaNetX MNXR82926.
- 1-octadecanoyl-sn-glycerol 3-phosphate + Octadecanoyl-ACP (n-C18:0ACP) -> acyl carrier protein + 1,2-dioctadecanoyl-sn-glycerol 3-phosphate in the cytosol. 1-octadecanoyl-sn-glycerol 3-phosphate O-acyltransferase (n-C18:0) (EC 2.3.1.51), encoded by BMQ_RS27185 or BMQ_RS20960 or BMQ_RS12265. MetaNetX MNXR81586.
- 1-octadecanoyl-sn-glycerol 3-phosphate + Water -> Glycerol 3-phosphate + proton + octadecanoate (n-C18:0) in the cytosol. Lysophospholipase L1 (2-acylglycerophosphotidate, n-C18:0) (EC 3.1.1.5), encoded by BMQ_RS07780 or BMQ_RS12240 or BMQ_RS23465. MetaNetX MNXR69336.
- Glycerol 3-phosphate + cis-octadec-11-enoyl-[acyl-carrier protein] (n-C18:1) -> 1-octadec-11-enoyl-sn-glycerol 3-phosphate + acyl carrier protein in the cytosol. glycerol-3-phosphate acyltransferase (C18:1) (EC 2.3.1.15), encoded by (BMQ_RS13600 or BMQ_RS12430) and (BMQ_RS20355 or BMQ_RS20350). MetaNetX MNXR82928.
- 1-octadec-11-enoyl-sn-glycerol 3-phosphate + cis-octadec-11-enoyl-[acyl-carrier protein] (n-C18:1) -> acyl carrier protein + 1,2-dioctadec-11-enoyl-sn-glycerol 3-phosphate in the cytosol. 1-octadec-7-enoyl-sn-glycerol 3-phosphate O-acyltransferase (n-C18:1) (EC 2.3.1.51), encoded by BMQ_RS12265 or BMQ_RS20960 or BMQ_RS27185. MetaNetX MNXR81588.
- CTP + proton + 1,2-dioctadec-11-enoyl-sn-glycerol 3-phosphate -> CDP-1,2-dioctadec-11-enoylglycerol + Diphosphate in the cytosol. CDP-diacylglycerol synthetase (n-C18:1) (EC 2.7.7.41), encoded by BMQ_RS20035. MetaNetX MNXR68654.
- CDP-1,2-dioctadec-11-enoylglycerol + Glycerol 3-phosphate -> CMP + proton + Phosphatidylglycerophosphate (dioctadec-11-enoyl, n-C18:1) in the cytosol. Phosphatidylglycerol synthase (n-C18:1) (EC 2.7.8.5), encoded by BMQ_RS19840. MetaNetX MNXR69699.
- CDP-1,2-dioctadec-11-enoylglycerol + L-serine -> CMP + proton + phosphatidylserine (dioctadec-11-enoyl, n-C18:1) in the cytosol. Phosphatidylserine syntase (n-C18:1) (EC 2.7.8.8), encoded by BMQ_RS27775 or BMQ_RS12590 or BMQ_RS22150. MetaNetX MNXR69818.
- proton + phosphatidylserine (dioctadec-11-enoyl, n-C18:1) -> Carbon dioxide + phosphatidylethanolamine (dioctadec-11-enoyl, n-C18:1) in the cytosol. Phosphatidylserine decarboxylase (n-C18:1) (EC 4.1.1.65), encoded by BMQ_RS22145. MetaNetX MNXR69807.
- 1-octadec-11-enoyl-sn-glycerol 3-phosphate + Water -> Glycerol 3-phosphate + proton + octadecenoate (n-C18:1) in the cytosol. Lysophospholipase L1 (2-acylglycerophosphotidate, n-C18:1) (EC 3.1.1.5), encoded by BMQ_RS07780 or BMQ_RS12240 or BMQ_RS23465. MetaNetX MNXR69337.
- fa4coa,Anteiso-C15:0 CoA Anteisopentadecanoyl-CoA + Glycerol 3-phosphate + proton -> 1-anteisopentadecanoyl-sn-glycerol 3-phosphate (12-methyl-tetradecanoyl, anteiso-C15) + Coenzyme A in the cytosol. anteisopentadecanoyl-glycerol-3-phosphate O-acyltransferase (EC 2.3.1.15), encoded by (BMQ_RS12430 or BMQ_RS13600) and (BMQ_RS20355 or BMQ_RS20350). MetaNetX MNXR28666.
- 1-anteisopentadecanoyl-sn-glycerol 3-phosphate (12-methyl-tetradecanoyl, anteiso-C15) + fa4coa,Anteiso-C15:0 CoA Anteisopentadecanoyl-CoA -> Coenzyme A + proton + 1,2-dianteisopentadecanoyl-sn-glycerol 3-phosphate (12-methyl-tetradecanoyl, anteiso-C15) in the cytosol. anteisopentadecanoyl-1-acylglycerol-3-phosphate O-acyltransferase (EC 2.3.1.51), encoded by BMQ_RS27185 or BMQ_RS20960 or BMQ_RS12265. MetaNetX MNXR28675.
- CTP + proton + 1,2-dianteisopentadecanoyl-sn-glycerol 3-phosphate (12-methyl-tetradecanoyl, anteiso-C15) -> CDP-1,2-dianteisopentadecanoylglycerol (12-methyl-tetradecanoyl, anteiso-C15) + Diphosphate in the cytosol. anteisopentadecanoyl-phosphatidate cytidylyltransferase (EC 2.7.7.41), encoded by BMQ_RS20035. MetaNetX MNXR80505.
- CDP-1,2-dianteisopentadecanoylglycerol (12-methyl-tetradecanoyl, anteiso-C15) + Glycerol 3-phosphate -> CMP + proton + Phosphatidylglycerophosphate (12-methyl-tetradecanoyl, anteiso-C15) in the cytosol. anteisopentadecanoyl-CDPdiacylglycerolsn-glycerol-3-phosphate 3-phosphatidyltransferase (EC 2.7.8.5), encoded by BMQ_RS19840. MetaNetX MNXR28720.
- CDP-1,2-dianteisopentadecanoylglycerol (12-methyl-tetradecanoyl, anteiso-C15) + L-serine -> CMP + proton + Phosphatidylserine (12-methyl-tetradecanoyl, anteiso-C15) in the cytosol. anteisopentadecanoyl-CDPdiacylglycerol-serine O-phosphatidyltransferase (EC 2.7.8.8), encoded by BMQ_RS27775 or BMQ_RS22150 or BMQ_RS12590. MetaNetX MNXR28687.
- proton + Phosphatidylserine (12-methyl-tetradecanoyl, anteiso-C15) -> Carbon dioxide + Phosphatidylethanolamine (12-methyl-tetradecanoyl, anteiso-C15) in the cytosol. anteisopentadecanoyl-phosphatidylserine decarboxylase (EC 4.1.1.65), encoded by BMQ_RS22145. MetaNetX MNXR28693.
- fa12coa,Anteiso-C17:0 CoA Anteisoheptadecanoyl-CoA + Glycerol 3-phosphate -> 1-anteisoheptadecanoyl-sn-glycerol 3-phosphate (14-methyl-hexadecanoyl, anteiso-C17) + Coenzyme A in the cytosol. anteisoheptadecanoyl-glycerol-3-phosphate O-acyltransferase (EC 2.3.1.15), encoded by (BMQ_RS20355 or BMQ_RS20350) and (BMQ_RS13600 or BMQ_RS12430). MetaNetX MNXR28663.
- 1-anteisoheptadecanoyl-sn-glycerol 3-phosphate (14-methyl-hexadecanoyl, anteiso-C17) + fa12coa,Anteiso-C17:0 CoA Anteisoheptadecanoyl-CoA -> Coenzyme A + 1,2-dianteisoheptadecanoyl-sn-glycerol 3-phosphate (14-methyl-hexadecanoyl, anteiso-C17) in the cytosol. anteisoheptadecanoyl-1-acylglycerol-3-phosphate O-acyltransferase (EC 2.3.1.51), encoded by BMQ_RS27185 or BMQ_RS20960 or BMQ_RS12265. MetaNetX MNXR28671.
- CTP + proton + 1,2-dianteisoheptadecanoyl-sn-glycerol 3-phosphate (14-methyl-hexadecanoyl, anteiso-C17) -> CDP-1,2-dianteisoheptadecanoylglycerol (14-methyl-hexadecanoyl, anteiso-C17) + Diphosphate in the cytosol. anteisoheptadecanoyl-phosphatidate cytidylyltransferase (EC 2.7.7.41), encoded by BMQ_RS20035. MetaNetX MNXR80502.
- CDP-1,2-dianteisoheptadecanoylglycerol (14-methyl-hexadecanoyl, anteiso-C17) + Glycerol 3-phosphate -> CMP + proton + Phosphatidylglycerophosphate (14-methyl-hexadecanoyl, anteiso-C17) in the cytosol. anteisoheptadecanoyl-CDPdiacylglycerolsn-glycerol-3-phosphate 3-phosphatidyltransferase (EC 2.7.8.5), encoded by BMQ_RS19840. MetaNetX MNXR28717.
- Water + Phosphatidylglycerophosphate (14-methyl-hexadecanoyl, anteiso-C17) -> Phosphatidylglycerol (14-methyl-hexadecanoyl, anteiso-C17) + hydrogenphosphate in the cytosol. anteisoheptadecanoyl-Phosphatidylglycerophosphate phosphohydrolase (EC 3.1.3.27), no gene assigned. MetaNetX MNXR28723.
- CDP-1,2-dianteisoheptadecanoylglycerol (14-methyl-hexadecanoyl, anteiso-C17) + L-serine -> CMP + proton + Phosphatidylserine (14-methyl-hexadecanoyl, anteiso-C17) in the cytosol. anteisoheptadecanoyl-CDPdiacylglycerol-serine O-phosphatidyltransferase (EC 2.7.8.8), encoded by BMQ_RS22150 or BMQ_RS12590 or BMQ_RS27775. MetaNetX MNXR28684.
- proton + Phosphatidylserine (14-methyl-hexadecanoyl, anteiso-C17) -> Carbon dioxide + Phosphatidylethanolamine (14-methyl-hexadecanoyl, anteiso-C17) in the cytosol. anteisoheptadecanoyl-phosphatidylserine decarboxylase (EC 4.1.1.65), encoded by BMQ_RS22145. MetaNetX MNXR28690.
- Water + 1,2-dianteisoheptadecanoyl-sn-glycerol 3-phosphate (14-methyl-hexadecanoyl, anteiso-C17) -> 1,2-Dianteisoheptadecanoyl-sn-glycerol + hydrogenphosphate in the cytosol. anteisoheptadecanoyl-phosphatidic acid phosphatase (EC 3.1.3.4), no gene assigned. MetaNetX MNXR28696.
- 1,2-Dianteisoheptadecanoyl-sn-glycerol + UDPglucose <-> proton + Monoglucosyl-1,2 dianteisoheptadecanoylglycerol + UDP in the cytosol. anteisoheptadecanoyl-UDP-glucosyltransferase (monoglucosyl), encoded by BMQ_RS24295 or BMQ_RS14440 or BMQ_RS08115. MetaNetX MNXR80529.

Subsystem: Glycerophospholipid metabolism